Pathway: Styrene degradation - Alteromonas mediterranea U7
KEGG pathway amae00643
Organism: Alteromonas mediterranea U7 (Prokaryotes > Bacteria > other Gammaproteobacteria > Alteromonas)
The steps and any description are KEGG's general ones. This genome's genes are matched to them by orthology.
Class: Metabolism > Xenobiotics biodegradation and metabolism

[Reactions]
Homogentisate => 4-Maleylacetoacetate. Homogentisate + Oxygen <=> 4-Maleylacetoacetate (R02519, EC 1.13.11.5). Catalysed by homogentisate 1,2-dioxygenase: I876_07420.
4-Maleylacetoacetate <=> 4-Fumarylacetoacetate (R03181, EC 5.2.1.2). Catalysed by maleylacetoacetate isomerase: I876_05640.
4-Fumarylacetoacetate => Fumarate + Acetoacetate. Acetoacetate + Fumarate <=> 4-Fumarylacetoacetate + H2O (R01364, EC 3.7.1.2). Catalysed by fumarylacetoacetate (FAA) hydrolase: I876_05635.
Acrylamide => Acrylic acid. Acrylic acid + Ammonia <=> Acrylamide + H2O (R05551, EC 3.5.1.4). Catalysed by amidase: I876_18760, I876_07645.
2-Phenylacetamide => Phenylacetic acid. 2-Phenylacetamide + H2O <=> Phenylacetic acid + Ammonia (R02540, EC 3.5.1.4). Catalysed by amidase: I876_18760, I876_07645.
